Lipopolysaccharide biosynthesis in Bacteroides vulgatus ERR2221254
Subsystem of AGORA2 Bacteroides vulgatus ERR2221254, a genome-scale metabolic model of Bacteroides vulgatus ERR2221254, version 2.01. It holds 30 reactions and 10 genes.

- D-Arabinose 5-phosphate + H2O + Phosphoenolpyruvate ⇌ 3-Deoxy-D-manno-octulosonate 8-phosphate + phosphate in the cytosol. 3-deoxy-D-manno-octulosonic-acid 8-phosphate synthease, reversible (EC 2.5.1.55), encoded by ERR2221254.contigs.RAST.CDS.178. MetaNetX MNXR3176.
- H2O + 3-Deoxy-D-manno-octulosonate 8-phosphate → 3-Deoxy-D-manno-2-octulosonate + phosphate in the cytosol. 3-deoxy-manno-octulosonate-8-phosphatase (EC 3.1.3.45), encoded by ERR2221254.contigs.RAST.CDS.196. MetaNetX MNXR3175.
- CTP + 3-Deoxy-D-manno-2-octulosonate → CMP-3-deoxy-D-manno-octulosonate + Diphosphate in the cytosol. 3-deoxy-manno-octulosonate cytidylyltransferase (EC 2.7.7.38), encoded by ERR2221254.contigs.RAST.CDS.1646. MetaNetX MNXR69298.
- CMP-3-deoxy-D-manno-octulosonate + KDO-lipid IV(A) ⇌ CMP + H+ + KDO(2)-lipid IV(A) in the cytosol. 3-deoxy-D-manno-octulosonic acid transferase (EC 2.4.99.13), no gene assigned. MetaNetX MNXR3620.
- Dodecanoyl-ACP (n-C12:0ACP) + KDO(2)-lipid IV(A) → acyl carrier protein + KDO(2)-lipid IV(A) with laurate in the cytosol. Endotoxin Synthesis (lauroyl transferase) (EC 2.3.1.-), encoded by ERR2221254.contigs.RAST.CDS.2608. MetaNetX MNXR37169.
- KDO(2)-lipid IV(A) with laurate + Myristoyl-ACP (n-C14:0ACP) → acyl carrier protein + KDO(2)-lipid (A) in the cytosol. Endotoxin Synthesis (myristoyl transferase) (EC 2.3.1.-), no gene assigned. MetaNetX MNXR26675.
- ADP-L-glycero-D-manno-heptose + KDO(2)-lipid (A) → ADP + H+ + heptosyl-kdo2-lipidA in the cytosol. heptosyltransferase I (LPS core synthesis) (EC 2.4.1.-), no gene assigned. MetaNetX MNXR2941.
- ADP-L-glycero-D-manno-heptose + heptosyl-kdo2-lipidA → ADP + H+ + heptosyl-heptosyl-kdo2-lipidA in the cytosol. heptosyltransferase II (LPS core synthesis) (EC 2.4.1.-), no gene assigned. MetaNetX MNXR2942.
- ATP + heptosyl-heptosyl-kdo2-lipidA → ADP + H+ + phospho-heptosyl-heptosyl-kdo2-lipidA in the cytosol. LPS heptose kinase I (LPS core synthesis) (EC 2.7.1.166), no gene assigned. MetaNetX MNXR69227.
- ADP-L-glycero-D-manno-heptose + phospho-heptosyl-heptosyl-kdo2-lipidA → ADP + H+ + heptosyl-phospho-heptosyl-heptosyl-kdo2-lipidA in the cytosol. heptosyltransferase III (LPS core synthesis) (EC 2.4.1.-), no gene assigned. MetaNetX MNXR83108.
- ATP + heptosyl-phospho-heptosyl-heptosyl-kdo2-lipidA → ADP + H+ + phospho-heptosyl-phospho-heptosyl-heptosyl-kdo2-lipidA in the cytosol. LPS heptose kinase II (LPS core synthesis) (EC 2.7.1.167), no gene assigned. MetaNetX MNXR69228.
- CMP-3-deoxy-D-manno-octulosonate + phospho-heptosyl-phospho-heptosyl-heptosyl-kdo2-lipidA → CMP + H+ + kdo-phospho-heptosyl-phospho-heptosyl-heptosyl-kdo2-lipidA in the cytosol. 3-deoxy-D-manno-octulosonic acid transferase III (LPS core biosynthesis) (EC 2.4.99.12), no gene assigned. MetaNetX MNXR69478.
- dTDP-L-rhamnose + kdo-phospho-heptosyl-phospho-heptosyl-heptosyl-kdo2-lipidA → dTDP + H+ + inner core oligosaccharide lipid A (E coli) in the cytosol. rhamnosyltransferase I (LPS core biosynthesis) (EC 2.4.1.-), no gene assigned. MetaNetX MNXR94267.
- inner core oligosaccharide lipid A (E coli) + UDPglucose → glucosyl-inner core oligosaccharide lipid A + H+ + UDP in the cytosol. glucosyltransferase I (LPS core synthesis) (EC 2.4.1.-), no gene assigned. MetaNetX MNXR94192.
- glucosyl-inner core oligosaccharide lipid A + UDPglucose → galactosyl-glucosyl-inner core oligosaccharide lipid A + H+ + UDP in the cytosol. galactosyltransferase I (LPS core synthesis) (EC 2.4.1.-), no gene assigned. MetaNetX MNXR69104.
- galactosyl-glucosyl-inner core oligosaccharide lipid A + UDPglucose → glucosyl-galactosyl-glucosyl-inner core oligosaccharide lipid A + H+ + UDP in the cytosol. glucosyltransferase II (LPS core synthesis) (EC 2.4.1.-), no gene assigned. MetaNetX MNXR69158.
- glucosyl-galactosyl-glucosyl-inner core oligosaccharide lipid A + UDPglucose → glucosyl-glucosyl-galactosyl-glucosyl-inner core oligosaccharide lipid A + H+ + UDP in the cytosol. glucosyltransferase III (LPS core synthesis) (EC 2.4.1.-), no gene assigned. MetaNetX MNXR69159.
- ADP-L-glycero-D-manno-heptose + glucosyl-glucosyl-galactosyl-glucosyl-inner core oligosaccharide lipid A → ADP + core oligosaccharide lipid A + H+ in the cytosol. heptosyltransferase IV (LPS core synthesis) (EC 2.4.1.56), no gene assigned. MetaNetX MNXR83109.
- CMP-3-deoxy-D-manno-octulosonate + 2,3,23-Tetrakis(beta-hydroxymyristoyl)-D-glucosaminyl-1,6-beta-D-glucosamine 1,4-bisphosphate → CMP + H+ + KDO-lipid IV(A) in the cytosol. 3-deoxy-D-manno-octulosonic acid transferase (EC 2.4.99.12), no gene assigned. MetaNetX MNXR3619.
- Sedoheptulose 7-phosphate ⇌ D-Glycero-D-manno-heptose 7-phosphate in the cytosol. sedoheptulose 7-phosphate isomerase (reversible) (EC 5.3.1.-), no gene assigned. MetaNetX MNXR19002.
- ATP + D-Glycero-D-manno-heptose 7-phosphate → ADP + D-Glycero-D-manno-heptose 1,7-bisphosphate + H+ in the cytosol. D-glycero-D-manno-heptose 7-phosphate kinase (EC 2.7.1.167, 2.7.7.70), no gene assigned. MetaNetX MNXR58824.
- D-Glycero-D-manno-heptose 1,7-bisphosphate + H2O → D-Glycero-D-manno-heptose 1-phosphate + phosphate in the cytosol. D-glycero-D-manno-heptose 1,7-bisphosphate phosphatase (EC 3.1.3.82, 3.1.3.83), no gene assigned. MetaNetX MNXR2786.
- ATP + D-Glycero-D-manno-heptose 1-phosphate + H+ → ADP-D-glycero-D-manno-heptose + Diphosphate in the cytosol. D-glycero-D-manno-hepose 1-phosphate adenyltransferase (EC 2.7.1.167, 2.7.7.70), no gene assigned. MetaNetX MNXR74523.
- ADP-D-glycero-D-manno-heptose → ADP-L-glycero-D-manno-heptose in the cytosol. ADP-D-glycero-D-manno-heptose epimerase (EC 5.1.3.20), no gene assigned. MetaNetX MNXR74422.
- dTDP-4-dehydro-6-deoxy-L-mannose(2-) + H+ + NADPH ⇌ dTDP-L-rhamnose + NADP+ in the cytosol. dTDP-4-dehydrorhamnose reductase, reversible (EC 1.1.1.133), encoded by ERR2221254.contigs.RAST.CDS.3428 or ERR2221254.contigs.RAST.CDS.1698. MetaNetX MNXR69950.
- H2O + UDP-3-O-(3-hydroxytetradecanoyl)-N-acetylglucosamine → Acetate + UDP-3-O-(3-hydroxytetradecanoyl)-D-glucosamine in the cytosol. UDP-3-O-acetylglucosamine deacetylase (EC 3.5.1.108), no gene assigned. MetaNetX MNXR56025.
- (R)-3-Hydroxytetradecanoyl-[acyl-carrier protein] + UDP-3-O-(3-hydroxytetradecanoyl)-D-glucosamine → acyl carrier protein + H+ + UDP-2,3-bis(3-hydroxytetradecanoyl)glucosamine in the cytosol. UDP-3-O-(3-hydroxymyristoyl)glucosamine acyltransferase (EC 2.3.1.191), encoded by ERR2221254.contigs.RAST.CDS.1722. MetaNetX MNXR38093.
- 2,3-Bis(3-hydroxytetradecanoyl)-beta-D-glucosaminyl 1-phosphate + UDP-2,3-bis(3-hydroxytetradecanoyl)glucosamine → H+ + Lipid A Disaccharide + UDP in the cytosol. Lipid A disaccaride synthase (EC 2.4.1.182), encoded by ERR2221254.contigs.RAST.CDS.319. MetaNetX MNXR55674.
- ATP + Lipid A Disaccharide → ADP + H+ + 2,3,23-Tetrakis(beta-hydroxymyristoyl)-D-glucosaminyl-1,6-beta-D-glucosamine 1,4-bisphosphate in the cytosol. Tetraacyldisaccharide 4kinase (EC 2.7.1.130), encoded by ERR2221254.contigs.RAST.CDS.125. MetaNetX MNXR5010.
- H2O + UDP-2,3-bis(3-hydroxytetradecanoyl)glucosamine → 2 H+ + 2,3-Bis(3-hydroxytetradecanoyl)-beta-D-glucosaminyl 1-phosphate + UMP in the cytosol. UDP-sugar hydrolase (EC 3.6.1.45), encoded by ERR2221254.contigs.RAST.CDS.3509. MetaNetX MNXR5314.

Genes: ERR2221254.contigs.RAST.CDS.2608, ERR2221254.contigs.RAST.CDS.1646, ERR2221254.contigs.RAST.CDS.196, ERR2221254.contigs.RAST.CDS.178, ERR2221254.contigs.RAST.CDS.319, ERR2221254.contigs.RAST.CDS.3428, ERR2221254.contigs.RAST.CDS.1698, ERR2221254.contigs.RAST.CDS.125, ERR2221254.contigs.RAST.CDS.1722, ERR2221254.contigs.RAST.CDS.3509